One subsystem of Path2Models BMID000000141429, a genome-scale metabolic model of Lactobacillus reuteri (strain DSM 20016): 47 reactions and 12 genes.
The model assigns no subsystems; reactions are grouped by the KEGG pathway of their KEGG reaction, so a group may be only a fragment of its pathway. Arrows are two-way because the pipeline did not curate directions.

- H(+) + NADH(2-) + (2E)-Octadecenoyl-[acp] <=> Octadecanoyl-[acyl-carrier protein] + NAD(+) in the intracellular. R07765 (EC 1.3.1.93), encoded by Lreu_0981.
- stearate + holo-[acyl-carrier protein] <=> Octadecanoyl-[acyl-carrier protein] + H2O in the intracellular. R08163 (EC 3.1.2.14), encoded by Lreu_0335.
- H(+) + NADH(2-) + trans-Hexadec-2-enoyl-[acp] <=> NAD(+) + palmitoyl-[acyl-carrier protein] in the intracellular. Hexadecanoyl-[acyl-carrier protein]:malonyl-CoA C-acyltransferase(decarboxylating, oxoacyl- and enoyl-reducing) (EC 1.3.1.9, 2.3.1.86), encoded by Lreu_0981.
- CO(2) + 3-Oxostearoyl-[acp] + holo-[acyl-carrier protein] <=> carboxyacetyl-[acyl-carrier protein] + palmitoyl-[acyl-carrier protein] in the intracellular. R07762 (EC 2.3.1.179, 2.3.1.199, 2.3.1.41), encoded by Lreu_0987.
- H2O + palmitoyl-[acyl-carrier protein] <=> H(+) + palmitate + holo-[acyl-carrier protein] in the intracellular. Oleoyl-[acyl-carrier protein] hydrolase (EC 2.3.1.85, 3.1.2.14), encoded by Lreu_0335.
- oleate + holo-[acyl-carrier protein] <=> Oleoyl-[acyl-carrier protein] + H2O in the intracellular. Oleoyl-[acyl-carrier-protein] hydrolase (EC 3.1.2.14), encoded by Lreu_0335.
- H2O + a dodecanoyl-[acp] <=> H(+) + laurate + holo-[acyl-carrier protein] in the intracellular. Dodecanoyl-[acyl-carrier-protein] hydrolase (EC 3.1.2.14, 3.1.2.21), encoded by Lreu_0335.
- H2O + myristoyl-[acyl-carrier protein] <=> H(+) + myristate + holo-[acyl-carrier protein] in the intracellular. R08159 (EC 3.1.2.14), encoded by Lreu_0335.
- CoA + acetyl-[acyl-carrier protein] <=> acetyl-CoA(4-) + holo-[acyl-carrier protein] in the intracellular. acetyl-CoA:[acyl-carrier-protein] S-acetyltransferase (EC 2.3.1.179, 2.3.1.180, 2.3.1.38, 2.3.1.41, 2.3.1.85, 2.3.1.86), encoded by Lreu_0991.
- acetyl-[acyl-carrier protein] + carboxyacetyl-[acyl-carrier protein] <=> acetoacetyl-[acyl-carrier protein] + CO(2) + holo-[acyl-carrier protein] in the intracellular. Acyl-[acyl-carrier-protein]:malonyl-[acyl-carrier-protein] C-acyltransferase (decarboxylating) (EC 2.3.1.179, 2.3.1.180, 2.3.1.41, 2.3.1.85, 2.3.1.86), encoded by Lreu_0991 or Lreu_0987.
- CO(2) + 3-oxopalmitoyl-[acyl-carrier protein] + holo-[acyl-carrier protein] <=> carboxyacetyl-[acyl-carrier protein] + myristoyl-[acyl-carrier protein] in the intracellular. Tetradecanoyl-[acyl-carrier protein]:malonyl-[acyl-carrier-protein] C-acyltransferase (decarboxylating) (EC 2.3.1.179, 2.3.1.180, 2.3.1.41, 2.3.1.85, 2.3.1.86), encoded by Lreu_0987.
- CO(2) + 3-Oxotetradecanoyl-[acp] + holo-[acyl-carrier protein] <=> carboxyacetyl-[acyl-carrier protein] + a dodecanoyl-[acp] in the intracellular. dodecanoyl-[acyl-carrier-protein]:malonyl-[acyl-carrier-protein] C-acyltransferase (decarboxylating) (EC 2.3.1.179, 2.3.1.180, 2.3.1.41, 2.3.1.85, 2.3.1.86), encoded by Lreu_0987.
- H(+) + NADH(2-) + trans-Dodec-2-enoyl-[acp] <=> a dodecanoyl-[acp] + NAD(+) in the intracellular. Dodecanoyl-[acyl-carrier protein]:malonyl-CoA C-acyltransferase(decarboxylating, oxoacyl- and enoyl-reducing) (EC 1.3.1.9, 2.3.1.86), encoded by Lreu_0981.
- H(+) + trans-Dodec-2-enoyl-[acp] + NADPH <=> NADP(+) + a dodecanoyl-[acp] in the intracellular. Dodecanoyl-[acyl-carrier protein]: malonyl-CoA C-acyltransferase(decarboxylating, oxoacyl- and enoyl-reducing and thioester-hydrolysing) (EC 1.3.1.10, 2.3.1.85), encoded by Lreu_0981.
- H(+) + 3-Oxostearoyl-[acp] + NADPH <=> 3-Hydroxyoctadecanoyl-[acp] + NADP(+) in the intracellular. R07763 (EC 1.1.1.100), encoded by Lreu_0988.
- H2O + (2E)-Octadecenoyl-[acp] <=> 3-Hydroxyoctadecanoyl-[acp] in the intracellular. R07764 (EC 4.2.1.134), encoded by Lreu_0985 or Lreu_0993.
- H(+) + 3-oxopalmitoyl-[acyl-carrier protein] + NADPH <=> (3R)-3-Hydroxypalmitoyl-[acyl-carrier protein] + NADP(+) in the intracellular. (3R)-3-Hydroxypalmitoyl-[acyl-carrier-protein]:NADP+ oxidoreductase (EC 1.1.1.100, 2.3.1.85, 2.3.1.86), encoded by Lreu_0988.
- H2O + trans-Hexadec-2-enoyl-[acp] <=> (3R)-3-Hydroxypalmitoyl-[acyl-carrier protein] in the intracellular. (3R)-3-Hydroxypalmitoyl-[acyl-carrier-protein] hydro-lyase (EC 2.3.1.85, 2.3.1.86, 4.2.1.59, 4.2.1.61), encoded by Lreu_0985 or Lreu_0993.
- H(+) + 3-Oxotetradecanoyl-[acp] + NADPH <=> (3R)-3-Hydroxytetradecanoyl-[acyl-carrier protein] + NADP(+) in the intracellular. (3R)-3-Hydroxytetradecanoyl-[acyl-carrier-protein]:NADP+ oxidoreductase (EC 1.1.1.100, 2.3.1.85, 2.3.1.86), encoded by Lreu_0988.
- H2O + trans-Tetradec-2-enoyl-[acp] <=> (3R)-3-Hydroxytetradecanoyl-[acyl-carrier protein] in the intracellular. (3R)-3-Hydroxypalmitoyl-[acyl-carrier-protein] hydro-lyase (EC 2.3.1.85, 2.3.1.86, 4.2.1.59, 4.2.1.61), encoded by Lreu_0985 or Lreu_0993.
- H(+) + 3-Oxododecanoyl-[acp] + NADPH <=> (R)-3-Hydroxydodecanoyl-[acp] + NADP(+) in the intracellular. (3R)-3-Hydroxydodecanoyl-[acyl-carrier-protein]:NADP+ oxidoreductase (EC 1.1.1.100, 2.3.1.85, 2.3.1.86), encoded by Lreu_0988.
- H2O + trans-Dodec-2-enoyl-[acp] <=> (R)-3-Hydroxydodecanoyl-[acp] in the intracellular. (3R)-3-Hydroxybutanoyl-[acyl-carrier-protein] hydro-lyase (EC 2.3.1.85, 2.3.1.86, 4.2.1.58, 4.2.1.59, 4.2.1.60, 4.2.1.61), encoded by Lreu_0985 or Lreu_0993.
- H(+) + 3-Oxodecanoyl-[acp] + NADPH <=> (3R)-3-Hydroxydecanoyl-[acyl-carrier protein] + NADP(+) in the intracellular. (3R)-3-Hydroxydecanoyl-[acyl-carrier-protein]:NADP+ oxidoreductase (EC 1.1.1.100, 2.3.1.85, 2.3.1.86), encoded by Lreu_0988.
- H2O + trans-Dec-2-enoyl-[acp] <=> (3R)-3-Hydroxydecanoyl-[acyl-carrier protein] in the intracellular. (3R)-3-Hydroxybutanoyl-[acyl-carrier-protein] hydro-lyase (EC 2.3.1.85, 2.3.1.86, 4.2.1.58, 4.2.1.59, 4.2.1.60, 4.2.1.61), encoded by Lreu_0985 or Lreu_0993.
- H(+) + 3-Oxooctanoyl-[acp] + NADPH <=> (3R)-3-Hydroxyoctanoyl-[acyl-carrier protein] + NADP(+) in the intracellular. (3R)-3-Hydroxyoctanoyl-[acyl-carrier-protein]:NADP+ oxidoreductase (EC 1.1.1.100, 2.3.1.85, 2.3.1.86), encoded by Lreu_0988.
- H2O + trans-Oct-2-enoyl-[acp] <=> (3R)-3-Hydroxyoctanoyl-[acyl-carrier protein] in the intracellular. (3R)-3-Hydroxybutanoyl-[acyl-carrier-protein] hydro-lyase (EC 2.3.1.85, 2.3.1.86, 4.2.1.58, 4.2.1.59, 4.2.1.61), encoded by Lreu_0985 or Lreu_0993.
- H(+) + 3-Oxohexanoyl-[acp] + NADPH <=> (R)-3-Hydroxyhexanoyl-[acp] + NADP(+) in the intracellular. (3R)-3-Hydroxyhexanoyl-[acyl-carrier-protein]:NADP+ oxidoreductase (EC 1.1.1.100, 2.3.1.85, 2.3.1.86), encoded by Lreu_0988.
- H2O + trans-Hex-2-enoyl-[acp] <=> (R)-3-Hydroxyhexanoyl-[acp] in the intracellular. (3R)-3-Hydroxybutanoyl-[acyl-carrier-protein] hydro-lyase (EC 2.3.1.85, 2.3.1.86, 4.2.1.58, 4.2.1.59), encoded by Lreu_0985 or Lreu_0993.
- H(+) + acetoacetyl-[acyl-carrier protein] + NADPH <=> NADP(+) + (3R)-3-Hydroxybutanoyl-[acyl-carrier protein] in the intracellular. (3R)-3-Hydroxybutanoyl-[acyl-carrier protein]:NADP+ oxidoreductase (EC 1.1.1.100, 2.3.1.85, 2.3.1.86), encoded by Lreu_0988.
- H2O + But-2-enoyl-[acyl-carrier protein] <=> (3R)-3-Hydroxybutanoyl-[acyl-carrier protein] in the intracellular. (3R)-3-Hydroxybutanoyl-[acyl-carrier-protein] hydro-lyase (EC 4.2.1.58, 4.2.1.59), encoded by Lreu_0985 or Lreu_0993.
- H(+) + trans-Hexadec-2-enoyl-[acp] + NADPH <=> NADP(+) + palmitoyl-[acyl-carrier protein] in the intracellular. Hexadecanoyl-[acyl-carrier protein:malonyl-CoA C-acyltransferase(decarboxylating, oxoacyl- and enoyl-reducing and thioester-hydrolysing) (EC 1.3.1.10, 2.3.1.85), encoded by Lreu_0981.
- H(+) + trans-Tetradec-2-enoyl-[acp] + NADPH <=> NADP(+) + myristoyl-[acyl-carrier protein] in the intracellular. Tetradecanoyl-[acyl-carrier protein]:malonyl-CoA C-acyltransferase(decarboxylating, oxoacyl- and enoyl-reducing and thioester-hydrolysing) (EC 1.3.1.10, 2.3.1.85), encoded by Lreu_0981.
- H(+) + NADH(2-) + trans-Tetradec-2-enoyl-[acp] <=> myristoyl-[acyl-carrier protein] + NAD(+) in the intracellular. Tetradecanoyl-[acyl-carrier protein]:malonyl-CoA C-acyltransferase(decarboxylating, oxoacyl- and enoyl-reducing) (EC 1.3.1.9, 2.3.1.86), encoded by Lreu_0981.
- H(+) + NADH(2-) + trans-Dec-2-enoyl-[acp] <=> decanoyl-[acyl-carrier protein] + NAD(+) in the intracellular. Decanoyl-[acyl-carrier protein]:malonyl-CoA C-acyltransferase(decarboxylating, oxoacyl- and enoyl-reducing) (EC 1.3.1.9, 2.3.1.86), encoded by Lreu_0981.
- CO(2) + 3-Oxododecanoyl-[acp] + holo-[acyl-carrier protein] <=> decanoyl-[acyl-carrier protein] + carboxyacetyl-[acyl-carrier protein] in the intracellular. Decanoyl-[acyl-carrier protein]:malonyl-[acyl-carrier-protein] C-acyltransferase (decarboxylating) (EC 2.3.1.179, 2.3.1.180, 2.3.1.41, 2.3.1.85, 2.3.1.86), encoded by Lreu_0987.
- H(+) + trans-Dec-2-enoyl-[acp] + NADPH <=> decanoyl-[acyl-carrier protein] + NADP(+) in the intracellular. Decanoyl-[acyl-carrier protein]:malonyl-CoA C-acyltransferase(decarboxylating, oxoacyl- and enoyl-reducing and thioester-hydrolysing) (EC 1.3.1.10, 2.3.1.85), encoded by Lreu_0981.
- H(+) + trans-Oct-2-enoyl-[acp] + NADPH <=> NADP(+) + octanoyl-[acyl-carrier protein] in the intracellular. Octanoyl-[acyl-carrier protein]:malonyl-CoA C-acyltransferase(decarboxylating, oxoacyl- and enoyl-reducing and thioester-hydrolysing) (EC 1.3.1.10, 2.3.1.85), encoded by Lreu_0981.
- H(+) + trans-Hex-2-enoyl-[acp] + NADPH <=> Hexanoyl-[acp] + NADP(+) in the intracellular. Hexanoyl-[acyl-carrier protein]:oxoacyl- and enoyl-reducing and thioester-hydrolysing) (EC 1.3.1.10, 2.3.1.85), encoded by Lreu_0981.
- CO(2) + 3-Oxooctanoyl-[acp] + holo-[acyl-carrier protein] <=> carboxyacetyl-[acyl-carrier protein] + Hexanoyl-[acp] in the intracellular. hexanoyl-[acyl-carrier protein]:malonyl-[acyl-carrier-protein] C-acyltransferase (decarboxylating) (EC 2.3.1.179, 2.3.1.180, 2.3.1.41, 2.3.1.85, 2.3.1.86), encoded by Lreu_0987.
- H(+) + NADH(2-) + trans-Hex-2-enoyl-[acp] <=> Hexanoyl-[acp] + NAD(+) in the intracellular. Hexanoyl-[acyl-carrier protein]:malonyl-CoA C-acyltransferase(decarboxylating, oxoacyl- and enoyl-reducing) (EC 1.3.1.9, 2.3.1.86), encoded by Lreu_0981.
- H(+) + NADH(2-) + trans-Oct-2-enoyl-[acp] <=> NAD(+) + octanoyl-[acyl-carrier protein] in the intracellular. Octanoyl-[acyl-carrier protein]:malonyl-CoA C-acyltransferase(decarboxylating, oxoacyl- and enoyl-reducing) (EC 1.3.1.9, 2.3.1.86), encoded by Lreu_0981.
- H(+) + NADH(2-) + But-2-enoyl-[acyl-carrier protein] <=> Butyryl-[acp] + NAD(+) in the intracellular. Butyryl-[acyl-carrier protein]:malonyl-CoA C-acyltransferase(decarboxylating, oxoacyl- and enoyl-reducing) (EC 1.3.1.9, 2.3.1.86), encoded by Lreu_0981.
- CO(2) + 3-Oxohexanoyl-[acp] + holo-[acyl-carrier protein] <=> carboxyacetyl-[acyl-carrier protein] + Butyryl-[acp] in the intracellular. butyryl-[acyl-carrier protein]:malonyl-[acyl-carrier-protein] C-acyltransferase (decarboxylating) (EC 2.3.1.179, 2.3.1.180, 2.3.1.41, 2.3.1.85, 2.3.1.86), encoded by Lreu_0987.
- H(+) + But-2-enoyl-[acyl-carrier protein] + NADPH <=> Butyryl-[acp] + NADP(+) in the intracellular. Butyryl-[acyl-carrier protein]:malonyl-CoA C-acyltransferase(decarboxylating, oxoacyl- and enoyl-reducing and thioester-hydrolysing) (EC 1.3.1.10), encoded by Lreu_0981.
- CO(2) + 3-Oxodecanoyl-[acp] + holo-[acyl-carrier protein] <=> carboxyacetyl-[acyl-carrier protein] + octanoyl-[acyl-carrier protein] in the intracellular. Octanoyl-[acyl-carrier protein]:malonyl-[acyl-carrier-protein] C-acyltransferase (decarboxylating) (EC 2.3.1.179, 2.3.1.180, 2.3.1.41, 2.3.1.85, 2.3.1.86), encoded by Lreu_0987.
- CoA + carboxyacetyl-[acyl-carrier protein] <=> malonyl-CoA(5-) + holo-[acyl-carrier protein] in the intracellular. Malonyl-CoA:[acyl-carrier-protein] S-malonyltransferase (EC 2.3.1.0, 2.3.1.39, 2.3.1.85, 2.3.1.86), encoded by Lreu_0989.
- H(+) + malonyl-CoA(5-) + ADP + phosphate <=> acetyl-CoA(4-) + ATP + bicarbonate in the intracellular. Acetyl-CoA:carbon-dioxide ligase (ADP-forming) (EC 6.4.1.2), encoded by Lreu_0982 or Lreu_0983 or Lreu_0984 or Lreu_0986.

Subsystem: Fatty acid biosynthesis